Carbon fixation in photosynthetic organisms in Clostridium thermocellum (strain DSM 1313 / LMG 6656 / LQ8)
Subsystem of Path2Models BMID000000142707, a genome-scale metabolic model of Clostridium thermocellum (strain DSM 1313 / LMG 6656 / LQ8). It holds 17 reactions and 17 genes.
The model assigns no subsystems; reactions are grouped by the KEGG pathway of their KEGG reaction, so a group may be only a fragment of its pathway. Arrows are two-way because the pipeline did not curate directions.

- D-fructofuranose 1,6-bisphosphate(4-) ⇌ D-glyceraldehyde 3-phosphate + glycerone phosphate in the intracellular. D-fructose-1,6-bisphosphate D-glyceraldehyde-3-phosphate-lyase (glycerone-phosphate-forming) (EC 4.1.2.13), encoded by Clo1313_1875. KEGG R01068, R01070.
- H(+) + NADH(2-) + 3-phosphonato-D-glyceroyl phosphate(4-) ⇌ D-glyceraldehyde 3-phosphate + NAD(+) + phosphate in the intracellular. D-glyceraldehyde-3-phosphate:NAD+ oxidoreductase (phosphorylating) (EC 1.2.1.12, 1.2.1.13, 1.2.1.59), encoded by Clo1313_2095. KEGG R01061.
- glycerone phosphate ⇌ D-glyceraldehyde 3-phosphate in the intracellular. D-glyceraldehyde-3-phosphate aldose-ketose-isomerase (EC 5.3.1.1), encoded by Clo1313_2093. KEGG R01015.
- sedoheptulose 7-phosphate(2-) + D-glyceraldehyde 3-phosphate ⇌ D-xylulose 5-phosphate(2-) + D-ribose 5-phosphate in the intracellular. Sedoheptulose-7-phosphate:D-glyceraldehyde-3-phosphate glycolaldehyde transferase (EC 2.2.1.1), encoded by Clo1313_0074 or Clo1313_0075 or Clo1313_0295 or Clo1313_0296. KEGG R01641.
- D-ribulose 5-phosphate(2-) ⇌ D-ribose 5-phosphate in the intracellular. D-ribose-5-phosphate aldose-ketose-isomerase (EC 5.3.1.20, 5.3.1.6), encoded by Clo1313_0184. KEGG R01056.
- D-xylulose 5-phosphate(2-) ⇌ D-ribulose 5-phosphate(2-) in the intracellular. D-Ribulose-5-phosphate 3-epimerase (EC 5.1.3.1), encoded by Clo1313_1661. KEGG R01529.
- D-xylulose 5-phosphate(2-) + D-erythrose 4-phosphate(2-) ⇌ D-glyceraldehyde 3-phosphate + beta-D-fructofuranose 6-phosphate(2-) in the intracellular. D-Fructose 6-phosphate:D-glyceraldehyde-3-phosphate glycolaldehyde transferase (EC 2.2.1.1), encoded by Clo1313_0074 or Clo1313_0075 or Clo1313_0295 or Clo1313_0296. KEGG R01067, R01830.
- H(+) + 3-phosphonato-D-glyceroyl phosphate(4-) + NADPH ⇌ NADP(+) + D-glyceraldehyde 3-phosphate + phosphate in the intracellular. D-glyceraldehyde-3-phosphate:NADP+ oxidoreductase (phosphorylating) (EC 1.2.1.13, 1.2.1.59), encoded by Clo1313_2095. KEGG R01063.
- H2O + D-fructofuranose 1,6-bisphosphate(4-) ⇌ beta-D-fructofuranose 6-phosphate(2-) + phosphate in the intracellular. D-Fructose-1,6-bisphosphate 1-phosphohydrolase (EC 3.1.3.11), encoded by Clo1313_0997 or Clo1313_1876. KEGG R00762, R04780.
- NAD(+) + (S)-malate ⇌ NADH(2-) + CO(2) + pyruvate in the intracellular. (S)-malate:NAD+ oxidoreductase (decarboxylating) (EC 1.1.1.38, 1.1.1.39, 1.1.1.40, 4.1.1.3), encoded by Clo1313_1879. KEGG R00214.
- CO(2) + ADP + phosphoenolpyruvate ⇌ ATP + oxaloacetate in the intracellular. ATP:oxaloacetate carboxy-lyase (transphosphorylating;phosphoenolpyruvate-forming) (EC 4.1.1.49), encoded by Clo1313_0415. KEGG R00341.
- oxaloacetate + L-glutamate ⇌ 2-oxoglutarate + L-aspartate(1-) in the intracellular. L-Aspartate:2-oxoglutarate aminotransferase (EC 2.6.1.1), encoded by Clo1313_1467 or Clo1313_1657. KEGG R00355.
- pyruvate + L-glutamate ⇌ 2-oxoglutarate + L-alanine zwitterion in the intracellular. L-Alanine:2-oxoglutarate aminotransferase (EC 2.6.1.2), encoded by Clo1313_1467 or Clo1313_1657. KEGG R00258.
- H(+) + oxaloacetate + phosphate ⇌ CO(2) + H2O + phosphoenolpyruvate in the intracellular. phosphate:oxaloacetate carboxy-lyase (adding phosphate;phosphoenolpyruvate-forming) (EC 4.1.1.31), encoded by Clo1313_0415. KEGG R00345.
- pyruvate + ATP + phosphate ⇌ H(+) + diphosphate(3-) + AMP + phosphoenolpyruvate in the intracellular. ATP:pyruvate,phosphate phosphotransferase (EC 2.7.9.1), encoded by Clo1313_0949. KEGG R00206.
- D-erythrose 4-phosphate(2-) + glycerone phosphate ⇌ sedoheptulose 1,7-bisphosphate(4-) in the intracellular. Sedoheptulose 1,7-bisphosphate D-glyceraldehyde-3-phosphate-lyase (EC 4.1.2.-, 4.1.2.13), encoded by Clo1313_1875. KEGG R01829.
- 3-phosphonato-D-glyceroyl phosphate(4-) + ADP ⇌ 3-phospho-D-glycerate + ATP in the intracellular. ATP:3-phospho-D-glycerate 1-phosphotransferase (EC 2.7.2.3), encoded by Clo1313_2094. KEGG R01512.